A KEGG organism pathway
Organism: Bradyrhizobium sp. RDM4 (Prokaryotes > Bacteria > Alphaproteobacteria > Bradyrhizobium)
The steps and any description are KEGG's general ones. This genome's genes are matched to them by orthology.
Only part of this genome's gene assignments is listed here.

## Reaction sequence 1 (genes listed for only part of it)
(1) L-Methionine => S-Adenosyl-L-methionine. Orthophosphate + Diphosphate + S-Adenosyl-L-methionine <=> ATP + L-Methionine + H2O (R00177, EC 2.5.1.6). Catalysed by S-adenosylmethionine synthetase: metK (ACKN7S_22200).
(2) S-Adenosyl-L-methionine => S-Adenosyl-L-homocysteine. Reaction R04858.
(3) S-Adenosyl-L-homocysteine => L-Homocysteine. S-Adenosyl-L-homocysteine + H2O <=> Adenosine + L-Homocysteine (R00192, EC 3.13.2.1). Catalysed by adenosylhomocysteinase: ahcY (ACKN7S_22205).
(4) L-Serine + L-Homocysteine => L-Cystathionine. Reaction R01290.

## Further reactions
* 5-Methylthio-D-ribose => S-Methyl-5-thio-D-ribose 1-phosphate. ATP + 5-Methylthio-D-ribose <=> ADP + S-Methyl-5-thio-D-ribose 1-phosphate (R04143, EC 2.7.1.100). Catalysed by 5-methylthioribose kinase: mtnK (ACKN7S_26975).
* L-Homoserine <=> O-Succinyl-L-homoserine. Succinyl-CoA + L-Homoserine <=> CoA + O-Succinyl-L-homoserine (R01777, EC 2.3.1.46). Catalysed by homoserine O-acetyltransferase/O-succinyltransferase: ACKN7S_12415.
* L-Cystathionine => L-Homocysteine. L-Cystathionine + H2O <=> L-Homocysteine + Ammonia + Pyruvate (R01286, EC 4.4.1.13). Catalysed by cysteine-S-conjugate beta-lyase: metC (ACKN7S_29520).
* L-Serine <=> O-Acetyl-L-serine. L-Serine + Acetyl-CoA <=> O-Acetyl-L-serine + CoA (R00586, EC 2.3.1.30). Catalysed by serine O-acetyltransferase: cysE (ACKN7S_23845).
* L-Homoserine => O-Acetyl-L-homoserine. Acetyl-CoA + L-Homoserine <=> CoA + O-Acetyl-L-homoserine (R01776, EC 2.3.1.31). Catalysed by homoserine O-acetyltransferase/O-succinyltransferase: ACKN7S_12415.
* 2-Oxobutanoate <=> (S)-2-Aminobutanoate. (S)-2-Aminobutanoate + 2-Oxoglutarate <=> 2-Oxobutanoate + L-Glutamate (R10991, EC 2.6.1.42). Catalysed by branched-chain amino acid aminotransferase: ACKN7S_13725.
* L-Cysteine <=> Pyruvate. L-Cysteine + H2O <=> Hydrogen sulfide + Pyruvate + Ammonia (R00782, EC 4.4.1.13). Catalysed by cysteine-S-conjugate beta-lyase: metC.
* L-Cystine => Thiocysteine. L-Cystine + H2O <=> Pyruvate + Ammonia + Thiocysteine (R02408, EC 4.4.1.13). Catalysed by cysteine-S-conjugate beta-lyase: metC.
* (2R)-3-Sulfolactate <=> 3-Sulfopyruvate. (2R)-3-Sulfolactate + NAD+ <=> 3-Sulfopyruvate + NADH + H+ (R07136, EC 1.1.1.37). Catalysed by malate dehydrogenase: mdh (ACKN7S_07960).

This pathway is Cysteine and methionine metabolism - Bradyrhizobium sp. RDM4.
KEGG pathway brar00270
Class: Metabolism > Amino acid metabolism
